Fatty acid metabolism - Danaus plexippus (monarch butterfly)
KEGG pathway dpl01212
Organism: Danaus plexippus (monarch butterfly) (Eukaryotes > Animals > Insects > Lepidoptera)
The steps and any description are KEGG's general ones. This genome's genes are matched to them by orthology.
Class: Pathway map

## Fatty acid biosynthesis, elongation (module M00083, complete in this genome)
Step 1: Acetyl-[acyl-carrier protein] + Malonyl-[acyl-carrier protein] => Acetoacetyl-[acp]. Acetyl-[acyl-carrier protein] + Malonyl-[acyl-carrier protein] <=> Acetoacetyl-[acp] + CO2 + Acyl-carrier protein (R04355, EC 2.3.1.179, 2.3.1.85). Catalysed by fatty acid synthase, animal type: KGM_206960A, KGM_207082, KGM_212360; 3-oxoacyl-[acyl-carrier-protein] synthase II: KGM_212154.
Step 2: Acetoacetyl-[acp] => (3R)-3-Hydroxybutanoyl-[acyl-carrier protein]. (3R)-3-Hydroxybutanoyl-[acyl-carrier protein] + NADP+ <=> Acetoacetyl-[acp] + NADPH + H+ (R04533, EC 2.3.1.85). Catalysed by fatty acid synthase, animal type: KGM_206960A, KGM_207082, KGM_212360.
Step 3: (3R)-3-Hydroxybutanoyl-[acyl-carrier protein] => But-2-enoyl-[acyl-carrier protein]. (3R)-3-Hydroxybutanoyl-[acyl-carrier protein] <=> But-2-enoyl-[acyl-carrier protein] + H2O (R04428, EC 2.3.1.85). Catalysed by fatty acid synthase, animal type: KGM_206960A, KGM_207082, KGM_212360.
Step 4: But-2-enoyl-[acyl-carrier protein] => Butyryl-[acp]. Butyryl-[acp] + NADP+ <=> But-2-enoyl-[acyl-carrier protein] + NADPH + H+ (R04430, EC 2.3.1.85, 1.3.1.-). Catalysed by fatty acid synthase, animal type: KGM_206960A, KGM_207082, KGM_212360; mitochondrial enoyl-[acyl-carrier protein] reductase / trans-2-enoyl-CoA reductase: KGM_216075.
Step 5: Butyryl-[acp] + Malonyl-[acyl-carrier protein] => 3-Oxohexanoyl-[acp]. Butyryl-[acp] + Malonyl-[acyl-carrier protein] <=> 3-Oxohexanoyl-[acp] + CO2 + Acyl-carrier protein (R04952, EC 2.3.1.179, 2.3.1.85). Catalysed by fatty acid synthase, animal type: KGM_206960A, KGM_207082, KGM_212360; 3-oxoacyl-[acyl-carrier-protein] synthase II: KGM_212154.
Step 6: 3-Oxohexanoyl-[acp] => (3R)-3-Hydroxyhexanoyl-[acyl-carrier protein]. (3R)-3-Hydroxyhexanoyl-[acyl-carrier protein] + NADP+ <=> 3-Oxohexanoyl-[acp] + NADPH + H+ (R04953, EC 2.3.1.85). Catalysed by fatty acid synthase, animal type: KGM_206960A, KGM_207082, KGM_212360.
Step 7: (3R)-3-Hydroxyhexanoyl-[acyl-carrier protein] => trans-Hex-2-enoyl-[acp]. (3R)-3-Hydroxyhexanoyl-[acyl-carrier protein] <=> trans-Hex-2-enoyl-[acp] + H2O (R04954, EC 2.3.1.85). Catalysed by fatty acid synthase, animal type: KGM_206960A, KGM_207082, KGM_212360.
Step 8: trans-Hex-2-enoyl-[acp] => Hexanoyl-[acp]. Hexanoyl-[acp] + NADP+ <=> trans-Hex-2-enoyl-[acp] + NADPH + H+ (R04956, EC 2.3.1.85, 1.3.1.-). Catalysed by fatty acid synthase, animal type: KGM_206960A, KGM_207082, KGM_212360; mitochondrial enoyl-[acyl-carrier protein] reductase / trans-2-enoyl-CoA reductase: KGM_216075.
Step 9: Hexanoyl-[acp] + Malonyl-[acyl-carrier protein] => 3-Oxooctanoyl-[acp]. Hexanoyl-[acp] + Malonyl-[acyl-carrier protein] <=> 3-Oxooctanoyl-[acp] + CO2 + Acyl-carrier protein (R04957, EC 2.3.1.179, 2.3.1.85). Catalysed by fatty acid synthase, animal type: KGM_206960A, KGM_207082, KGM_212360; 3-oxoacyl-[acyl-carrier-protein] synthase II: KGM_212154.
Step 10: 3-Oxooctanoyl-[acp] => (3R)-3-Hydroxyoctanoyl-[acyl-carrier protein]. (3R)-3-Hydroxyoctanoyl-[acyl-carrier protein] + NADP+ <=> 3-Oxooctanoyl-[acp] + NADPH + H+ (R04536, EC 2.3.1.85). Catalysed by fatty acid synthase, animal type: KGM_206960A, KGM_207082, KGM_212360.
Step 11: (3R)-3-Hydroxyoctanoyl-[acyl-carrier protein] => trans-Oct-2-enoyl-[acp]. (3R)-3-Hydroxyoctanoyl-[acyl-carrier protein] <=> trans-Oct-2-enoyl-[acp] + H2O (R04537, EC 2.3.1.85). Catalysed by fatty acid synthase, animal type: KGM_206960A, KGM_207082, KGM_212360.
Step 12: trans-Oct-2-enoyl-[acp] => Octanoyl-[acp]. Octanoyl-[acp] + NADP+ <=> trans-Oct-2-enoyl-[acp] + NADPH + H+ (R04959, EC 2.3.1.85, 1.3.1.-). Catalysed by fatty acid synthase, animal type: KGM_206960A, KGM_207082, KGM_212360; mitochondrial enoyl-[acyl-carrier protein] reductase / trans-2-enoyl-CoA reductase: KGM_216075.
Step 13: Octanoyl-[acp] + Malonyl-[acyl-carrier protein] => 3-Oxodecanoyl-[acp]. Octanoyl-[acp] + Malonyl-[acyl-carrier protein] <=> 3-Oxodecanoyl-[acp] + CO2 + Acyl-carrier protein (R04960, EC 2.3.1.179, 2.3.1.85). Catalysed by fatty acid synthase, animal type: KGM_206960A, KGM_207082, KGM_212360; 3-oxoacyl-[acyl-carrier-protein] synthase II: KGM_212154.
Step 14: 3-Oxodecanoyl-[acp] => (3R)-3-Hydroxydecanoyl-[acyl-carrier protein]. (3R)-3-Hydroxydecanoyl-[acyl-carrier protein] + NADP+ <=> 3-Oxodecanoyl-[acp] + NADPH (R04534, EC 2.3.1.85). Catalysed by fatty acid synthase, animal type: KGM_206960A, KGM_207082, KGM_212360.
Step 15: (3R)-3-Hydroxydecanoyl-[acyl-carrier protein] => trans-Dec-2-enoyl-[acp]. (3R)-3-Hydroxydecanoyl-[acyl-carrier protein] <=> trans-Dec-2-enoyl-[acp] + H2O (R04535, EC 2.3.1.85). Catalysed by fatty acid synthase, animal type: KGM_206960A, KGM_207082, KGM_212360.
Step 16: trans-Dec-2-enoyl-[acp] => Decanoyl-[acp]. Decanoyl-[acp] + NADP+ <=> trans-Dec-2-enoyl-[acp] + NADPH + H+ (R04962, EC 2.3.1.85, 1.3.1.-). Catalysed by fatty acid synthase, animal type: KGM_206960A, KGM_207082, KGM_212360; mitochondrial enoyl-[acyl-carrier protein] reductase / trans-2-enoyl-CoA reductase: KGM_216075.
Step 17: Decanoyl-[acp] + Malonyl-[acyl-carrier protein] => 3-Oxododecanoyl-[acp]. Decanoyl-[acp] + Malonyl-[acyl-carrier protein] <=> 3-Oxododecanoyl-[acp] + CO2 + Acyl-carrier protein (R04963, EC 2.3.1.179, 2.3.1.85). Catalysed by fatty acid synthase, animal type: KGM_206960A, KGM_207082, KGM_212360; 3-oxoacyl-[acyl-carrier-protein] synthase II: KGM_212154.
Step 18: 3-Oxododecanoyl-[acp] => (3R)-3-Hydroxydodecanoyl-[acyl-carrier protein]. (3R)-3-Hydroxydodecanoyl-[acyl-carrier protein] + NADP+ <=> 3-Oxododecanoyl-[acp] + NADPH + H+ (R04964, EC 2.3.1.85). Catalysed by fatty acid synthase, animal type: KGM_206960A, KGM_207082, KGM_212360.
Step 19: (3R)-3-Hydroxydodecanoyl-[acyl-carrier protein] => trans-Dodec-2-enoyl-[acp]. (3R)-3-Hydroxydodecanoyl-[acyl-carrier protein] <=> trans-Dodec-2-enoyl-[acp] + H2O (R04965, EC 2.3.1.85). Catalysed by fatty acid synthase, animal type: KGM_206960A, KGM_207082, KGM_212360.
Step 20: trans-Dodec-2-enoyl-[acp] => Dodecanoyl-[acyl-carrier protein]. Dodecanoyl-[acyl-carrier protein] + NADP+ <=> trans-Dodec-2-enoyl-[acp] + NADPH + H+ (R04725, EC 2.3.1.85, 1.3.1.-). Catalysed by fatty acid synthase, animal type: KGM_206960A, KGM_207082, KGM_212360; mitochondrial enoyl-[acyl-carrier protein] reductase / trans-2-enoyl-CoA reductase: KGM_216075.
Step 21: Dodecanoyl-[acyl-carrier protein] + Malonyl-[acyl-carrier protein] => 3-Oxotetradecanoyl-[acp]. Dodecanoyl-[acyl-carrier protein] + Malonyl-[acyl-carrier protein] <=> 3-Oxotetradecanoyl-[acp] + CO2 + Acyl-carrier protein (R04726, EC 2.3.1.179, 2.3.1.85). Catalysed by fatty acid synthase, animal type: KGM_206960A, KGM_207082, KGM_212360; 3-oxoacyl-[acyl-carrier-protein] synthase II: KGM_212154.
Step 22: 3-Oxotetradecanoyl-[acp] => (3R)-3-Hydroxytetradecanoyl-[acyl-carrier protein]. (3R)-3-Hydroxytetradecanoyl-[acyl-carrier protein] + NADP+ <=> 3-Oxotetradecanoyl-[acp] + NADPH + H+ (R04566, EC 2.3.1.85). Catalysed by fatty acid synthase, animal type: KGM_206960A, KGM_207082, KGM_212360.
Step 23: (3R)-3-Hydroxytetradecanoyl-[acyl-carrier protein] => trans-Tetradec-2-enoyl-[acp]. (3R)-3-Hydroxytetradecanoyl-[acyl-carrier protein] <=> trans-Tetradec-2-enoyl-[acp] + H2O (R04568, EC 2.3.1.85). Catalysed by fatty acid synthase, animal type: KGM_206960A, KGM_207082, KGM_212360.
Step 24: trans-Tetradec-2-enoyl-[acp] => Tetradecanoyl-[acp]. Tetradecanoyl-[acp] + NADP+ <=> trans-Tetradec-2-enoyl-[acp] + NADPH + H+ (R04967, EC 2.3.1.85, 1.3.1.-). Catalysed by fatty acid synthase, animal type: KGM_206960A, KGM_207082, KGM_212360; mitochondrial enoyl-[acyl-carrier protein] reductase / trans-2-enoyl-CoA reductase: KGM_216075.
Step 25: Tetradecanoyl-[acp] + Malonyl-[acyl-carrier protein] => 3-Oxohexadecanoyl-[acp]. Tetradecanoyl-[acp] + Malonyl-[acyl-carrier protein] <=> 3-Oxohexadecanoyl-[acp] + CO2 + Acyl-carrier protein (R04968, EC 2.3.1.179, 2.3.1.85). Catalysed by fatty acid synthase, animal type: KGM_206960A, KGM_207082, KGM_212360; 3-oxoacyl-[acyl-carrier-protein] synthase II: KGM_212154.
Step 26: 3-Oxohexadecanoyl-[acp] => (3R)-3-Hydroxypalmitoyl-[acyl-carrier protein]. (3R)-3-Hydroxypalmitoyl-[acyl-carrier protein] + NADP+ <=> 3-Oxohexadecanoyl-[acp] + NADPH + H+ (R04543, EC 2.3.1.85). Catalysed by fatty acid synthase, animal type: KGM_206960A, KGM_207082, KGM_212360.
Step 27: (3R)-3-Hydroxypalmitoyl-[acyl-carrier protein] => trans-Hexadec-2-enoyl-[acp]. (3R)-3-Hydroxypalmitoyl-[acyl-carrier protein] <=> trans-Hexadec-2-enoyl-[acp] + H2O (R04544, EC 2.3.1.85). Catalysed by fatty acid synthase, animal type: KGM_206960A, KGM_207082, KGM_212360.
Step 28: trans-Hexadec-2-enoyl-[acp] => Hexadecanoyl-[acp]. Hexadecanoyl-[acp] + NADP+ <=> trans-Hexadec-2-enoyl-[acp] + NADPH + H+ (R04970, EC 2.3.1.85, 1.3.1.-). Catalysed by fatty acid synthase, animal type: KGM_206960A, KGM_207082, KGM_212360; mitochondrial enoyl-[acyl-carrier protein] reductase / trans-2-enoyl-CoA reductase: KGM_216075.

## beta-Oxidation (module M00087, complete in this genome)
Step 1: Palmitoyl-CoA => trans-Hexadec-2-enoyl-CoA. Palmitoyl-CoA + FAD <=> trans-Hexadec-2-enoyl-CoA + FADH2 (R01279, EC 1.3.3.6, 1.3.8.7, 1.3.8.9). Catalysed by acyl-CoA oxidase: KGM_201419, KGM_201421, KGM_201422, KGM_201423, KGM_209597, KGM_209624; acyl-CoA dehydrogenase: KGM_206041; very long chain acyl-CoA dehydrogenase: KGM_210602.
Step 2: trans-Hexadec-2-enoyl-CoA <=> (S)-3-Hydroxyhexadecanoyl-CoA. (S)-3-Hydroxyhexadecanoyl-CoA <=> trans-Hexadec-2-enoyl-CoA + H2O (R04738, EC 4.2.1.17). Catalysed by enoyl-CoA hydratase: KGM_200362; enoyl-CoA hydratase / long-chain 3-hydroxyacyl-CoA dehydrogenase: KGM_211087.
Step 3: (S)-3-Hydroxyhexadecanoyl-CoA <=> 3-Oxopalmitoyl-CoA. (S)-3-Hydroxyhexadecanoyl-CoA + NAD+ <=> 3-Oxopalmitoyl-CoA + NADH + H+ (R04737, EC 1.1.1.211, 1.1.1.35). Catalysed by 3-hydroxyacyl-CoA dehydrogenase: KGM_213171, KGM_213213; enoyl-CoA hydratase / long-chain 3-hydroxyacyl-CoA dehydrogenase: KGM_211087.
Step 4: 3-Oxopalmitoyl-CoA <=> Tetradecanoyl-CoA + Acetyl-CoA. Tetradecanoyl-CoA + Acetyl-CoA <=> CoA + 3-Oxopalmitoyl-CoA (R03991, EC 2.3.1.16). Catalysed by acetyl-CoA acyltransferase 2: KGM_206001, KGM_206002; acetyl-CoA acyltransferase: KGM_216161.
Step 5: Tetradecanoyl-CoA => trans-Tetradec-2-enoyl-CoA. Tetradecanoyl-CoA + FAD <=> trans-Tetradec-2-enoyl-CoA + FADH2 (R03990, EC 1.3.3.6, 1.3.8.7, 1.3.8.9). Catalysed by acyl-CoA oxidase: KGM_201419, KGM_201421, KGM_201422, KGM_201423, KGM_209597, KGM_209624; acyl-CoA dehydrogenase: KGM_206041; very long chain acyl-CoA dehydrogenase: KGM_210602.
Step 6: trans-Tetradec-2-enoyl-CoA <=> (S)-3-Hydroxytetradecanoyl-CoA. (S)-3-Hydroxytetradecanoyl-CoA <=> trans-Tetradec-2-enoyl-CoA + H2O (R04740, EC 4.2.1.17). Catalysed by enoyl-CoA hydratase: KGM_200362; enoyl-CoA hydratase / long-chain 3-hydroxyacyl-CoA dehydrogenase: KGM_211087.
Step 7: (S)-3-Hydroxytetradecanoyl-CoA <=> 3-Oxotetradecanoyl-CoA. (S)-3-Hydroxytetradecanoyl-CoA + NAD+ <=> 3-Oxotetradecanoyl-CoA + NADH (R04739, EC 1.1.1.211, 1.1.1.35). Catalysed by 3-hydroxyacyl-CoA dehydrogenase: KGM_213171, KGM_213213; enoyl-CoA hydratase / long-chain 3-hydroxyacyl-CoA dehydrogenase: KGM_211087.
Step 8: 3-Oxotetradecanoyl-CoA <=> Lauroyl-CoA + Acetyl-CoA. Lauroyl-CoA + Acetyl-CoA <=> CoA + 3-Oxotetradecanoyl-CoA (R03858, EC 2.3.1.16). Catalysed by acetyl-CoA acyltransferase 2: KGM_206001, KGM_206002; acetyl-CoA acyltransferase: KGM_216161.
Step 9: Lauroyl-CoA => 2-trans-Dodecenoyl-CoA. Lauroyl-CoA + FAD <=> 2-trans-Dodecenoyl-CoA + FADH2 (R03857, EC 1.3.3.6, 1.3.8.7). Catalysed by acyl-CoA oxidase: KGM_201419, KGM_201421, KGM_201422, KGM_201423, KGM_209597, KGM_209624; acyl-CoA dehydrogenase: KGM_206041.
Step 10: 2-trans-Dodecenoyl-CoA <=> (S)-3-Hydroxydodecanoyl-CoA. (S)-3-Hydroxydodecanoyl-CoA <=> 2-trans-Dodecenoyl-CoA + H2O (R04170, EC 4.2.1.17). Catalysed by enoyl-CoA hydratase: KGM_200362; enoyl-CoA hydratase / long-chain 3-hydroxyacyl-CoA dehydrogenase: KGM_211087.
Step 11: (S)-3-Hydroxydodecanoyl-CoA <=> 3-Oxododecanoyl-CoA. (S)-3-Hydroxydodecanoyl-CoA + NAD+ <=> 3-Oxododecanoyl-CoA + NADH + H+ (R04741, EC 1.1.1.211, 1.1.1.35). Catalysed by 3-hydroxyacyl-CoA dehydrogenase: KGM_213171, KGM_213213; enoyl-CoA hydratase / long-chain 3-hydroxyacyl-CoA dehydrogenase: KGM_211087.
Step 12: 3-Oxododecanoyl-CoA <=> Decanoyl-CoA + Acetyl-CoA. Decanoyl-CoA + Acetyl-CoA <=> CoA + 3-Oxododecanoyl-CoA (R04742, EC 2.3.1.16). Catalysed by acetyl-CoA acyltransferase 2: KGM_206001, KGM_206002; acetyl-CoA acyltransferase: KGM_216161.
Step 13: Decanoyl-CoA => trans-Dec-2-enoyl-CoA. Decanoyl-CoA + FAD <=> trans-Dec-2-enoyl-CoA + FADH2 (R04754, EC 1.3.3.6, 1.3.8.7). Catalysed by acyl-CoA oxidase: KGM_201419, KGM_201421, KGM_201422, KGM_201423, KGM_209597, KGM_209624; acyl-CoA dehydrogenase: KGM_206041.
Step 14: trans-Dec-2-enoyl-CoA <=> (S)-Hydroxydecanoyl-CoA. (S)-Hydroxydecanoyl-CoA <=> trans-Dec-2-enoyl-CoA + H2O (R04744, EC 4.2.1.17). Catalysed by enoyl-CoA hydratase: KGM_200362; enoyl-CoA hydratase / long-chain 3-hydroxyacyl-CoA dehydrogenase: KGM_211087.
Step 15: (S)-Hydroxydecanoyl-CoA <=> 3-Oxodecanoyl-CoA. (S)-Hydroxydecanoyl-CoA + NAD+ <=> 3-Oxodecanoyl-CoA + NADH + H+ (R04743, EC 1.1.1.211, 1.1.1.35). Catalysed by 3-hydroxyacyl-CoA dehydrogenase: KGM_213171, KGM_213213; enoyl-CoA hydratase / long-chain 3-hydroxyacyl-CoA dehydrogenase: KGM_211087.
Step 16: 3-Oxodecanoyl-CoA <=> Octanoyl-CoA + Acetyl-CoA. Octanoyl-CoA + Acetyl-CoA <=> CoA + 3-Oxodecanoyl-CoA (R03778, EC 2.3.1.16). Catalysed by acetyl-CoA acyltransferase 2: KGM_206001, KGM_206002; acetyl-CoA acyltransferase: KGM_216161.
Step 17: Octanoyl-CoA => trans-Oct-2-enoyl-CoA. Octanoyl-CoA + FAD <=> trans-Oct-2-enoyl-CoA + FADH2 (R03777, EC 1.3.3.6, 1.3.8.7). Catalysed by acyl-CoA oxidase: KGM_201419, KGM_201421, KGM_201422, KGM_201423, KGM_209597, KGM_209624; acyl-CoA dehydrogenase: KGM_206041.
Step 18: trans-Oct-2-enoyl-CoA <=> (S)-3-Hydroxyoctanoyl-CoA. (S)-3-Hydroxyoctanoyl-CoA <=> trans-Oct-2-enoyl-CoA + H2O (R04746, EC 4.2.1.17). Catalysed by enoyl-CoA hydratase: KGM_200362; enoyl-CoA hydratase / long-chain 3-hydroxyacyl-CoA dehydrogenase: KGM_211087.
Step 19: (S)-3-Hydroxyoctanoyl-CoA <=> 3-Oxooctanoyl-CoA. (S)-3-Hydroxyoctanoyl-CoA + NAD+ <=> 3-Oxooctanoyl-CoA + NADH + H+ (R04745, EC 1.1.1.211, 1.1.1.35). Catalysed by 3-hydroxyacyl-CoA dehydrogenase: KGM_213171, KGM_213213; enoyl-CoA hydratase / long-chain 3-hydroxyacyl-CoA dehydrogenase: KGM_211087.
Step 20: 3-Oxooctanoyl-CoA <=> Hexanoyl-CoA + Acetyl-CoA. Hexanoyl-CoA + Acetyl-CoA <=> CoA + 3-Oxooctanoyl-CoA (R04747, EC 2.3.1.16). Catalysed by acetyl-CoA acyltransferase 2: KGM_206001, KGM_206002; acetyl-CoA acyltransferase: KGM_216161.
Step 21: Hexanoyl-CoA => trans-Hex-2-enoyl-CoA. Hexanoyl-CoA + FAD <=> trans-Hex-2-enoyl-CoA + FADH2 (R04751, EC 1.3.3.6, 1.3.8.1, 1.3.8.5, 1.3.8.7). Catalysed by acyl-CoA oxidase: KGM_201419, KGM_201421, KGM_201422, KGM_201423, KGM_209597, KGM_209624; butyryl-CoA dehydrogenase: KGM_212770; acyl-CoA dehydrogenase: KGM_206041; short-chain 2-methylacyl-CoA dehydrogenase: KGM_211032B.
Step 22: trans-Hex-2-enoyl-CoA <=> (S)-Hydroxyhexanoyl-CoA. (S)-Hydroxyhexanoyl-CoA <=> trans-Hex-2-enoyl-CoA + H2O (R04749, EC 4.2.1.17). Catalysed by enoyl-CoA hydratase: KGM_200362; enoyl-CoA hydratase / long-chain 3-hydroxyacyl-CoA dehydrogenase: KGM_211087.
Step 23: (S)-Hydroxyhexanoyl-CoA <=> 3-Oxohexanoyl-CoA. (S)-Hydroxyhexanoyl-CoA + NAD+ <=> 3-Oxohexanoyl-CoA + NADH + H+ (R04748, EC 1.1.1.211, 1.1.1.35). Catalysed by 3-hydroxyacyl-CoA dehydrogenase: KGM_213171, KGM_213213; enoyl-CoA hydratase / long-chain 3-hydroxyacyl-CoA dehydrogenase: KGM_211087.
Step 24: 3-Oxohexanoyl-CoA <=> Butanoyl-CoA + Acetyl-CoA. Acetyl-CoA + Butanoyl-CoA <=> CoA + 3-Oxohexanoyl-CoA (R01177, EC 2.3.1.16, 2.3.1.9). Catalysed by acetyl-CoA C-acetyltransferase: KGM_205286; acetyl-CoA acyltransferase 2: KGM_206001, KGM_206002; acetyl-CoA acyltransferase: KGM_216161.
Step 25: Butanoyl-CoA <=> Crotonoyl-CoA. Butanoyl-CoA + FAD <=> FADH2 + Crotonoyl-CoA (R01175, EC 1.3.3.6, 1.3.8.1, 1.3.8.7). Catalysed by acyl-CoA oxidase: KGM_201419, KGM_201421, KGM_201422, KGM_201423, KGM_209597, KGM_209624; butyryl-CoA dehydrogenase: KGM_212770; acyl-CoA dehydrogenase: KGM_206041; short-chain 2-methylacyl-CoA dehydrogenase: KGM_211032B.
Step 26: Crotonoyl-CoA <=> (S)-3-Hydroxybutanoyl-CoA. (S)-3-Hydroxybutanoyl-CoA <=> Crotonoyl-CoA + H2O (R03026, EC 4.2.1.17). Catalysed by enoyl-CoA hydratase: KGM_200362; enoyl-CoA hydratase / long-chain 3-hydroxyacyl-CoA dehydrogenase: KGM_211087.
Step 27: (S)-3-Hydroxybutanoyl-CoA <=> Acetoacetyl-CoA. (S)-3-Hydroxybutanoyl-CoA + NAD+ <=> Acetoacetyl-CoA + NADH + H+ (R01975, EC 1.1.1.35). Catalysed by 3-hydroxyacyl-CoA dehydrogenase: KGM_213171, KGM_213213.
Step 28: Acetoacetyl-CoA <=> Acetyl-CoA. 2 Acetyl-CoA <=> CoA + Acetoacetyl-CoA (R00238, EC 2.3.1.16, 2.3.1.9). Catalysed by acetyl-CoA C-acetyltransferase: KGM_205286; acetyl-CoA acyltransferase 2: KGM_206001, KGM_206002; acetyl-CoA acyltransferase: KGM_216161.

## Fatty acid elongation in mitochondria (module M00085, complete in this genome)
Step 1: Acyl-CoA + Acetyl-CoA => 3-Oxoacyl-CoA. Acyl-CoA + Acetyl-CoA <=> CoA + 3-Oxoacyl-CoA (R00391, EC 2.3.1.16). Catalysed by acetyl-CoA acyltransferase 2: KGM_206001, KGM_206002; acetyl-CoA acyltransferase: KGM_216161.
Step 2: 3-Oxoacyl-CoA => (3S)-3-Hydroxyacyl-CoA. (3S)-3-Hydroxyacyl-CoA + NAD+ <=> 3-Oxoacyl-CoA + NADH + H+ (R01778, EC 1.1.1.211, 1.1.1.35). Catalysed by 3-hydroxyacyl-CoA dehydrogenase: KGM_213171, KGM_213213; enoyl-CoA hydratase / long-chain 3-hydroxyacyl-CoA dehydrogenase: KGM_211087.
Step 3: (3S)-3-Hydroxyacyl-CoA => trans-2,3-Dehydroacyl-CoA. (3S)-3-Hydroxyacyl-CoA <=> trans-2,3-Dehydroacyl-CoA + H2O (R02685, EC 4.2.1.17). Catalysed by enoyl-CoA hydratase: KGM_200362; enoyl-CoA hydratase / long-chain 3-hydroxyacyl-CoA dehydrogenase: KGM_211087.
Step 4: trans-2,3-Dehydroacyl-CoA => Acyl-CoA. Acyl-CoA + NADP+ <=> trans-2,3-Dehydroacyl-CoA + NADPH + H+ (R07162, EC 1.3.1.38). Catalysed by mitochondrial enoyl-[acyl-carrier protein] reductase / trans-2-enoyl-CoA reductase: KGM_216075.
Step 5: From the substrate of step 1: Butanoyl-CoA + Acetyl-CoA <=> 3-Oxohexanoyl-CoA. Reaction R01177 (KGM_205286, KGM_206001, KGM_206002, KGM_216161), as in step 24 of module M00087.
Step 6: 3-Oxohexanoyl-CoA <=> (S)-Hydroxyhexanoyl-CoA. Reaction R04748 (KGM_213171, KGM_213213, KGM_211087), as in step 23 of module M00087.
Step 7: (S)-Hydroxyhexanoyl-CoA <=> trans-Hex-2-enoyl-CoA. Reaction R04749 (KGM_200362, KGM_211087), as in step 22 of module M00087.
Step 8: trans-Hex-2-enoyl-CoA => Hexanoyl-CoA. trans-Hex-2-enoyl-CoA + NADPH + H+ <=> Hexanoyl-CoA + NADP+ (R06985, EC 1.3.1.38). Catalysed by mitochondrial enoyl-[acyl-carrier protein] reductase / trans-2-enoyl-CoA reductase: KGM_216075.
Step 9: Hexanoyl-CoA + Acetyl-CoA <=> 3-Oxooctanoyl-CoA. Reaction R04747 (KGM_206001, KGM_206002, KGM_216161), as in step 20 of module M00087.
Step 10: 3-Oxooctanoyl-CoA <=> (S)-3-Hydroxyoctanoyl-CoA. Reaction R04745 (KGM_213171, KGM_213213, KGM_211087), as in step 19 of module M00087.
Step 11: (S)-3-Hydroxyoctanoyl-CoA <=> trans-Oct-2-enoyl-CoA. Reaction R04746 (KGM_200362, KGM_211087), as in step 18 of module M00087.
Step 12: trans-Oct-2-enoyl-CoA => Octanoyl-CoA. Octanoyl-CoA + NADP+ <=> trans-Oct-2-enoyl-CoA + NADPH + H+ (R03776, EC 1.3.1.38). Catalysed by mitochondrial enoyl-[acyl-carrier protein] reductase / trans-2-enoyl-CoA reductase: KGM_216075.
Step 13: Octanoyl-CoA + Acetyl-CoA <=> 3-Oxodecanoyl-CoA. Reaction R03778 (KGM_206001, KGM_206002, KGM_216161), as in step 16 of module M00087.
Step 14: 3-Oxodecanoyl-CoA <=> (S)-Hydroxydecanoyl-CoA. Reaction R04743 (KGM_213171, KGM_213213, KGM_211087), as in step 15 of module M00087.
Step 15: (S)-Hydroxydecanoyl-CoA <=> trans-Dec-2-enoyl-CoA. Reaction R04744 (KGM_200362, KGM_211087), as in step 14 of module M00087.
Step 16: trans-Dec-2-enoyl-CoA => Decanoyl-CoA. Decanoyl-CoA + NADP+ <=> trans-Dec-2-enoyl-CoA + NADPH + H+ (R04753, EC 1.3.1.38). Catalysed by mitochondrial enoyl-[acyl-carrier protein] reductase / trans-2-enoyl-CoA reductase: KGM_216075.
Step 17: Decanoyl-CoA + Acetyl-CoA <=> 3-Oxododecanoyl-CoA. Reaction R04742 (KGM_206001, KGM_206002, KGM_216161), as in step 12 of module M00087.
Step 18: 3-Oxododecanoyl-CoA <=> (S)-3-Hydroxydodecanoyl-CoA. Reaction R04741 (KGM_213171, KGM_213213, KGM_211087), as in step 11 of module M00087.
Step 19: (S)-3-Hydroxydodecanoyl-CoA <=> 2-trans-Dodecenoyl-CoA. Reaction R04170 (KGM_200362, KGM_211087), as in step 10 of module M00087.
Step 20: 2-trans-Dodecenoyl-CoA => Lauroyl-CoA. Lauroyl-CoA + NADP+ <=> 2-trans-Dodecenoyl-CoA + NADPH + H+ (R03856, EC 1.3.1.38). Catalysed by mitochondrial enoyl-[acyl-carrier protein] reductase / trans-2-enoyl-CoA reductase: KGM_216075.
Step 21: Lauroyl-CoA + Acetyl-CoA <=> 3-Oxotetradecanoyl-CoA. Reaction R03858 (KGM_206001, KGM_206002, KGM_216161), as in step 8 of module M00087.
Step 22: 3-Oxotetradecanoyl-CoA <=> (S)-3-Hydroxytetradecanoyl-CoA. Reaction R04739 (KGM_213171, KGM_213213, KGM_211087), as in step 7 of module M00087.
Step 23: (S)-3-Hydroxytetradecanoyl-CoA <=> trans-Tetradec-2-enoyl-CoA. Reaction R04740 (KGM_200362, KGM_211087), as in step 6 of module M00087.
Step 24: trans-Tetradec-2-enoyl-CoA => Tetradecanoyl-CoA. Tetradecanoyl-CoA + NADP+ <=> trans-Tetradec-2-enoyl-CoA + NADPH + H+ (R03989, EC 1.3.1.38). Catalysed by mitochondrial enoyl-[acyl-carrier protein] reductase / trans-2-enoyl-CoA reductase: KGM_216075.
Step 25: Tetradecanoyl-CoA + Acetyl-CoA <=> 3-Oxopalmitoyl-CoA. Reaction R03991 (KGM_206001, KGM_206002, KGM_216161), as in step 4 of module M00087.
Step 26: 3-Oxopalmitoyl-CoA <=> (S)-3-Hydroxyhexadecanoyl-CoA. Reaction R04737 (KGM_213171, KGM_213213, KGM_211087), as in step 3 of module M00087.
Step 27: (S)-3-Hydroxyhexadecanoyl-CoA <=> trans-Hexadec-2-enoyl-CoA. Reaction R04738 (KGM_200362, KGM_211087), as in step 2 of module M00087.
Step 28: trans-Hexadec-2-enoyl-CoA => Palmitoyl-CoA. Palmitoyl-CoA + NADP+ <=> trans-Hexadec-2-enoyl-CoA + NADPH + H+ (R01278, EC 1.3.1.38). Catalysed by mitochondrial enoyl-[acyl-carrier protein] reductase / trans-2-enoyl-CoA reductase: KGM_216075.

## beta-Oxidation, peroxisome, VLCFA (module M00861, partly present)
Step 1: (6Z,9Z,12Z,15Z,18Z,21Z)-Tetracosahexaenoyl-CoA => (2E,6Z,9Z,12Z,15Z,18Z,21Z)-Tetracosaheptaenoyl-CoA. (6Z,9Z,12Z,15Z,18Z,21Z)-Tetracosahexaenoyl-CoA + Oxygen <=> (2E,6Z,9Z,12Z,15Z,18Z,21Z)-Tetracosaheptaenoyl-CoA + Hydrogen peroxide (R07934, EC 1.3.3.6). Catalysed by acyl-CoA oxidase: KGM_201419, KGM_201421, KGM_201422, KGM_201423, KGM_209597, KGM_209624.
Step 2: (2E,6Z,9Z,12Z,15Z,18Z,21Z)-Tetracosaheptaenoyl-CoA => (3R,6Z,9Z,12Z,15Z,18Z,21Z)-3-Hydroxytetracosahexaenoyl-CoA. Reaction R07935. No gene is listed for this step.
Step 3: (3R,6Z,9Z,12Z,15Z,18Z,21Z)-3-Hydroxytetracosahexaenoyl-CoA => (6Z,9Z,12Z,15Z,18Z,21Z)-3-Oxotetracosahexaenoyl-CoA. Reaction R07936. No gene is listed for this step.
Step 4: (6Z,9Z,12Z,15Z,18Z,21Z)-3-Oxotetracosahexaenoyl-CoA => (4Z,7Z,10Z,13Z,16Z,19Z)-Docosahexaenoyl-CoA. (4Z,7Z,10Z,13Z,16Z,19Z)-Docosahexaenoyl-CoA + Acetyl-CoA <=> CoA + (6Z,9Z,12Z,15Z,18Z,21Z)-3-Oxotetracosahexaenoyl-CoA (R07937, EC 2.3.1.176). Catalysed by sterol carrier protein 2: KGM_201015.
Step 5: New starting compound: (6Z,9Z,12Z,15Z,18Z)-Tetracosapentaenoyl-CoA => (2E,6Z,9Z,12Z,15Z,18Z)-Tetracosahexaenoyl-CoA. (6Z,9Z,12Z,15Z,18Z)-Tetracosapentaenoyl-CoA + Oxygen <=> (2E,6Z,9Z,12Z,15Z,18Z)-Tetracosahexaenoyl-CoA + Hydrogen peroxide (R07950, EC 1.3.3.6). Catalysed by acyl-CoA oxidase: KGM_201419, KGM_201421, KGM_201422, KGM_201423, KGM_209597, KGM_209624.
Step 6: (2E,6Z,9Z,12Z,15Z,18Z)-Tetracosahexaenoyl-CoA => (3R,6Z,9Z,12Z,15Z,18Z)-3-Hydroxytetracosapentaenoyl-CoA. Reaction R07951. No gene is listed for this step.
Step 7: (3R,6Z,9Z,12Z,15Z,18Z)-3-Hydroxytetracosapentaenoyl-CoA => (6Z,9Z,12Z,15Z,18Z)-3-Oxotetracosapentaenoyl-CoA. Reaction R07952. No gene is listed for this step.
Step 8: (6Z,9Z,12Z,15Z,18Z)-3-Oxotetracosapentaenoyl-CoA => (4Z,7Z,10Z,13Z,16Z)-Docosapentaenoyl-CoA. (4Z,7Z,10Z,13Z,16Z)-Docosapentaenoyl-CoA + Acetyl-CoA <=> CoA + (6Z,9Z,12Z,15Z,18Z)-3-Oxotetracosapentaenoyl-CoA (R07953, EC 2.3.1.176). Catalysed by sterol carrier protein 2: KGM_201015.

## Fatty acid biosynthesis, initiation (module M00082, partly present)
Step 1: Acetyl-CoA => Malonyl-CoA. Reaction R00742. No gene is listed for this step.
Step 2: Malonyl-CoA => Malonyl-[acyl-carrier protein]. Malonyl-CoA + Acyl-carrier protein <=> CoA + Malonyl-[acyl-carrier protein] (R01626, EC 2.3.1.39, 2.3.1.85). Catalysed by [acyl-carrier-protein] S-malonyltransferase: KGM_210607; fatty acid synthase, animal type: KGM_206960A, KGM_207082, KGM_212360.
Step 3: From the substrate of step 1: Acetyl-CoA => Acetyl-[acyl-carrier protein]. Acetyl-CoA + Acyl-carrier protein <=> CoA + Acetyl-[acyl-carrier protein] (R01624, EC 2.3.1.85). Catalysed by fatty acid synthase, animal type: KGM_206960A, KGM_207082, KGM_212360.
Step 4: Acetyl-[acyl-carrier protein] + Malonyl-[acyl-carrier protein] => Acetoacetyl-[acp]. Reaction R04355 (KGM_206960A, KGM_207082, KGM_212360, KGM_212154), as in step 1 of module M00083.

## Further reactions
  Hexadecanoic acid => Palmitoyl-CoA. ATP + Hexadecanoic acid + CoA <=> AMP + Palmitoyl-CoA + Diphosphate (R01280, EC 6.2.1.3). Catalysed by long-chain-fatty-acid---CoA ligase: KGM_208450, KGM_210140; long-chain-fatty-acid---CoA ligase: KGM_203804.
  Hexadecanoyl-[acp] => Hexadecanoic acid. Hexadecanoyl-[acp] + H2O <=> Acyl-carrier protein + Hexadecanoic acid (R01706, EC 2.3.1.85). Catalysed by fatty acid synthase, animal type: KGM_206960A, KGM_207082, KGM_212360.
  Hexadecanoyl-[acp] => 3-Oxostearoyl-[acp]. Hexadecanoyl-[acp] + Malonyl-[acyl-carrier protein] <=> 3-Oxostearoyl-[acp] + Acyl-carrier protein + CO2 (R07762, EC 2.3.1.179, 2.3.1.199). Catalysed by 3-oxoacyl-[acyl-carrier-protein] synthase II: KGM_212154; elongation of very long chain fatty acids protein 6: KGM_210062.
  Palmitoyl-CoA => Hexadecanoic acid. Palmitoyl-CoA + H2O <=> CoA + Hexadecanoic acid (R01274, EC 3.1.2.22). Catalysed by palmitoyl-protein thioesterase: KGM_211831, KGM_213554.
  Palmitoyl-CoA => 3-Oxostearoyl-CoA. Malonyl-CoA + Palmitoyl-CoA <=> 3-Oxostearoyl-CoA + CoA + CO2 (R07758, EC 2.3.1.199). Catalysed by elongation of very long chain fatty acids protein 6: KGM_210062.
  3-Oxostearoyl-CoA => 3-Hydroxyoctadecanoyl-CoA. 3-Oxostearoyl-CoA + NADPH + H+ <=> 3-Hydroxyoctadecanoyl-CoA + NADP+ (R07759, EC 1.1.1.330). Catalysed by 17beta-estradiol 17-dehydrogenase / very-long-chain 3-oxoacyl-CoA reductase: KGM_206943.
  3-Hydroxyoctadecanoyl-CoA => (2E)-Octadecenoyl-CoA. 3-Hydroxyoctadecanoyl-CoA <=> (2E)-Octadecenoyl-CoA + H2O (R07760, EC 4.2.1.134). Catalysed by very-long-chain (3R)-3-hydroxyacyl-CoA dehydratase: KGM_205389, KGM_216086.
  (2E)-Octadecenoyl-CoA => Stearoyl-CoA. (2E)-Octadecenoyl-CoA + NADPH + H+ <=> Stearoyl-CoA + NADP+ (R07761, EC 1.3.1.93). Catalysed by very-long-chain enoyl-CoA reductase: KGM_203700.
  Links Stearoyl-CoA and Oleoyl-CoA. Stearoyl-CoA + 2 Ferrocytochrome b5 + Oxygen + 2 H+ <=> Oleoyl-CoA + 2 Ferricytochrome b5 + 2 H2O (R02222, EC 1.14.19.1). Catalysed by stearoyl-CoA desaturase (Delta-9 desaturase): KGM_200588, KGM_204541, KGM_204542, KGM_205799, KGM_208534, KGM_208535B, KGM_210986, KGM_213661, KGM_213663, KGM_213664, KGM_213705A, KGM_213705B, KGM_214503.
  L-Palmitoylcarnitine => Palmitoyl-CoA. Palmitoyl-CoA + L-Carnitine <=> CoA + L-Palmitoylcarnitine (R01923, EC 2.3.1.21). Catalysed by carnitine O-palmitoyltransferase 1, liver isoform: KGM_203036; carnitine O-palmitoyltransferase 2: KGM_214065.
  Malonate => Malonyl-CoA. ATP + Malonate + CoA <=> AMP + Diphosphate + Malonyl-CoA (R12300, EC 6.2.1.76, 6.2.1.-). Catalysed by malonyl-CoA/methylmalonyl-CoA synthetase: KGM_203551, KGM_203552, KGM_203553.

## Other genes on the map
  KGM_202674: putative elongation of very long chain fatty acids protein 4 [K10249; EC 2.3.1.199]
  KGM_204195: hypothetical protein [K10249; EC 2.3.1.199]
  KGM_211376: elongation of very long chain fatty acids protein 7 [K10249; EC 2.3.1.199]
  KGM_202897: hypothetical protein [K10250; EC 2.3.1.199]
  KGM_209920: hypothetical protein [K10250; EC 2.3.1.199]
  KGM_209934: putative elongase [K10250; EC 2.3.1.199]
  KGM_211375: hypothetical protein [K10250; EC 2.3.1.199]
  KGM_211377: putative Elongase [K10250; EC 2.3.1.199]
  KGM_215874: putative elongase [K10250; EC 2.3.1.199]
  KGM_215875: hypothetical protein [K10250; EC 2.3.1.199]
  KGM_215920: hypothetical protein [K10250; EC 2.3.1.199]
  KGM_213161: hypothetical protein [K13370; EC 1.1.1.62, 1.1.1.239]

## Modules complete in this genome
  beta-Oxidation, acyl-CoA synthesis (M00086)
  Fatty acid elongation in endoplasmic reticulum (M00415)
  Fatty acid biosynthesis, elongation (M00083)
  Fatty acid elongation in mitochondria (M00085)
  beta-Oxidation (M00087)
